Ascorbate and aldarate metabolism - Mycobacterium avium subsp. paratuberculosis MAP4
KEGG pathway mao00053
Organism: Mycobacterium avium subsp. paratuberculosis MAP4 (Prokaryotes > Bacteria > Actinomycetota > Mycobacterium)
Genes are placed on KEGG's reference pathway by orthology. The organism may not use every step.
Only part of this genome's gene assignments is listed here.
Class: Metabolism > Carbohydrate metabolism

UDP-GlcA/GalA biosynthesis, UDP-Glc => UDP-GlcA => UDP-GalA (module M00999, complete in this genome)
Step 1: UDP-glucose => UDP-glucuronate. UDP-glucose + H2O + 2 NAD+ <=> UDP-glucuronate + 2 NADH + 2 H+ (R00286, EC 1.1.1.22). Catalysed by UDPglucose 6-dehydrogenase: MAP4_0531, MAP4_3938.
Step 2: UDP-glucuronate <=> UDP-D-galacturonate (R01385, EC 5.1.3.6). Catalysed by UDP-glucuronate 4-epimerase: MAP4_2181, MAP4_3127.

Further reactions
- L-Galactose => L-Galactono-1,4-lactone. L-Galactose + NAD+ <=> L-Galactono-1,4-lactone + NADH + H+ (R07675, EC 1.1.1.122). Catalysed by D-threo-aldose 1-dehydrogenase: MAP4_2905.
- D-Glucuronolactone <=> D-Glucarate. D-Glucuronolactone + NAD+ + 2 H2O <=> D-Glucarate + NADH + H+ (R02957, EC 1.2.1.3). Catalysed by aldehyde dehydrogenase (NAD+): MAP4_0110, MAP4_0208, MAP4_0263, MAP4_1236, MAP4_1485, MAP4_3105, MAP4_3263.
- 2,5-Dioxopentanoate <=> 2-Oxoglutarate. 2,5-Dioxopentanoate + NADP+ + H2O <=> 2-Oxoglutarate + NADPH + H+ (R00264, EC 1.2.1.3). Catalysed by aldehyde dehydrogenase (NAD+): MAP4_0110, MAP4_0208, MAP4_0263, MAP4_1236, MAP4_1485, MAP4_3105, MAP4_3263.

Modules complete in this genome
- UDP-GlcA/GalA biosynthesis, UDP-Glc => UDP-GlcA => UDP-GalA (M00999)
